One subsystem of AGORA2 Enterococcus faecalis B4638, a genome-scale metabolic model of Enterococcus faecalis B4638, version 2.01: 109 reactions and 6 genes.

1. 2-methylpropionyl-ACPmalonyl-[acyl-carrier-protein] C-acyltransferase (decarboxylating), EC 2.3.1.41
   2-methylpropionyl-ACP,isobutyryl-ACP + H+ + Malonyl-[acyl-carrier protein] → 4-methyl-3-oxo-pentanoyl-ACP + acyl carrier protein + CO2  (cytosol)
   Genes: SQM_RS18310 and (SQM_RS05660 or SQM_RS18285)
   MetaNetX MNXR47568

2. 4-methyl-3-oxo-pentanoyl-ACPNADP+ oxidoreductase, EC 1.1.1.100
   4-methyl-3-oxo-pentanoyl-ACP + H+ + NADPH ⇌ 4-methyl-3-hydroxy-pentanoyl-ACP + NADP+  (cytosol)
   Genes: SQM_RS18290
   MetaNetX MNXR27684

3. 3-methylbutanoyl-ACPmalonyl-[acyl-carrier-protein] C-acyltransferase (decarboxylating), EC 2.3.1.41
   3-methylbutanoyl-ACP,isovaleryl-ACP + H+ + Malonyl-[acyl-carrier protein] → 5-methyl-3-oxo-hexanoyl-ACP + acyl carrier protein + CO2  (cytosol)
   Genes: SQM_RS18310 and (SQM_RS05660 or SQM_RS18285)
   MetaNetX MNXR47561

4. 5-methyl-3-oxo-hexanoyl-ACPNADP+ oxidoreductase, EC 1.1.1.100
   5-methyl-3-oxo-hexanoyl-ACP + H+ + NADPH ⇌ 5-methyl-3-hydroxy-hexanoyl-ACP + NADP+  (cytosol)
   Genes: SQM_RS18290
   MetaNetX MNXR27659

5. 5-methyl-3-hydroxy-hexanoyl-ACP hydro-lyase, EC 4.2.1.59
   5-methyl-3-hydroxy-hexanoyl-ACP → 5-methyl-trans-hex-2-enoyl-ACP + H2O  (cytosol)
   MetaNetX MNXR27660

6. 5-methyl-trans-hex-2-enoyl-ACPNAD+ oxidoreductase (A-specific), EC 1.3.1.9
   5-methyl-trans-hex-2-enoyl-ACP + H+ + NADH → 5-methyl-hexanoyl-ACP + NAD+  (cytosol)
   Genes: SQM_RS05655
   MetaNetX MNXR27713

7. 5-methyl-hexanoyl-ACPmalonyl-[acyl-carrier-protein] C-acyltransferase (decarboxylating), EC 2.3.1.41
   5-methyl-hexanoyl-ACP + H+ + Malonyl-[acyl-carrier protein] → 7-methyl-3-oxo-octanoyl-ACP + acyl carrier protein + CO2  (cytosol)
   Genes: SQM_RS18310 and (SQM_RS05660 or SQM_RS18285)
   MetaNetX MNXR47562

8. 7-methyl-3-oxo-octanoyl-ACPNADP+ oxidoreductase, EC 1.1.1.100
   7-methyl-3-oxo-octanoyl-ACP + H+ + NADPH ⇌ 7-methyl-3-hydroxy-octanoyl-ACP + NADP+  (cytosol)
   Genes: SQM_RS18290
   MetaNetX MNXR27663

9. 7-methyl-3-hydroxy-octanoyl-ACP hydro-lyase, EC 4.2.1.59
   7-methyl-3-hydroxy-octanoyl-ACP → 7-methyl-trans-oct-2-enoyl-ACP + H2O  (cytosol)
   MetaNetX MNXR27664

10. 7-methyl-trans-oct-2-enoyl-ACPNAD+ oxidoreductase (A-specific), EC 1.3.1.9
   7-methyl-trans-oct-2-enoyl-ACP + H+ + NADH → 7-methyl-octanoyl-ACP + NAD+  (cytosol)
   Genes: SQM_RS05655
   MetaNetX MNXR27714

11. 7-methyl-octanoyl-ACPmalonyl-[acyl-carrier-protein] C-acyltransferase (decarboxylating), EC 2.3.1.41
   7-methyl-octanoyl-ACP + H+ + Malonyl-[acyl-carrier protein] → 9-methyl-3-oxo-decanoyl-ACP + acyl carrier protein + CO2  (cytosol)
   Genes: SQM_RS18310 and (SQM_RS05660 or SQM_RS18285)
   MetaNetX MNXR47563

12. 9-methyl-3-oxo-decanoyl-ACPNADP+ oxidoreductase, EC 1.1.1.100
   9-methyl-3-oxo-decanoyl-ACP + H+ + NADPH ⇌ 9-methyl-3-hydroxy-decanoyl-ACP + NADP+  (cytosol)
   Genes: SQM_RS18290
   MetaNetX MNXR27667

13. 9-methyl-3-hydroxy-decanoyl-ACP hydro-lyase, EC 4.2.1.59
   9-methyl-3-hydroxy-decanoyl-ACP → 9-methyl-trans-dec-2-enoyl-ACP + H2O  (cytosol)
   MetaNetX MNXR27668

14. 9-methyl-trans-dec-2-enoyl-ACPNAD+ oxidoreductase (A-specific), EC 1.3.1.9
   9-methyl-trans-dec-2-enoyl-ACP + H+ + NADH → 9-methyl-decanoyl-ACP + NAD+  (cytosol)
   Genes: SQM_RS05655
   MetaNetX MNXR27715

15. 9-methyl-decanoyl-ACPmalonyl-[acyl-carrier-protein] C-acyltransferase (decarboxylating), EC 2.3.1.41
   9-methyl-decanoyl-ACP + H+ + Malonyl-[acyl-carrier protein] → 11-methyl-3-oxo-dodecanoyl-ACP + acyl carrier protein + CO2  (cytosol)
   Genes: SQM_RS18310 and (SQM_RS18285 or SQM_RS05660)
   MetaNetX MNXR47564

16. 11-methyl-3-oxo-dodecanoyl-ACPNADP+ oxidoreductase, EC 1.1.1.100
   11-methyl-3-oxo-dodecanoyl-ACP + H+ + NADPH ⇌ 11-methyl-3-hydroxy-dodecanoyl-ACP + NADP+  (cytosol)
   Genes: SQM_RS18290
   MetaNetX MNXR27671

17. 11-methyl-3-hydroxy-dodecanoyl-ACP hydro-lyase, EC 4.2.1.59
   11-methyl-3-hydroxy-dodecanoyl-ACP → 11-methyl-trans-dodec-2-enoyl-ACP + H2O  (cytosol)
   MetaNetX MNXR27672

18. 11-methyl-trans-dodec-2-enoyl-ACPNAD+ oxidoreductase (A-specific), EC 1.3.1.9
   11-methyl-trans-dodec-2-enoyl-ACP + H+ + NADH → 11-methyl-dodecanoyl-ACP + NAD+  (cytosol)
   Genes: SQM_RS05655
   MetaNetX MNXR27716

19. 11-methyl-dodecanoyl-ACPmalonyl-[acyl-carrier-protein] C-acyltransferase (decarboxylating), EC 2.3.1.41
   11-methyl-dodecanoyl-ACP + H+ + Malonyl-[acyl-carrier protein] → 13-methyl-3-oxo-tetra-decanoyl-ACP + acyl carrier protein + CO2  (cytosol)
   Genes: (SQM_RS18285 or SQM_RS05660) and SQM_RS18310
   MetaNetX MNXR47565

20. 13-methyl-3-oxo-tetra-decanoyl-ACPNADP+ oxidoreductase, EC 1.1.1.100
   13-methyl-3-oxo-tetra-decanoyl-ACP + H+ + NADPH ⇌ 13-methyl-3-hydroxy-tetra-decanoyl-ACP + NADP+  (cytosol)
   Genes: SQM_RS18290
   MetaNetX MNXR27675

21. 13-methyl-3-hydroxy-tetra-decanoyl-ACP hydro-lyase, EC 4.2.1.59
   13-methyl-3-hydroxy-tetra-decanoyl-ACP → 13-methyl-trans-tetra-dec-2-enoyl-ACP + H2O  (cytosol)
   MetaNetX MNXR27676

22. 13-methyl-trans-tetra-dec-2-enoyl-ACPNAD+ oxidoreductase (A-specific), EC 1.3.1.9
   13-methyl-trans-tetra-dec-2-enoyl-ACP + H+ + NADH → 13-methyl-tetra-decanoyl-ACP + NAD+  (cytosol)
   Genes: SQM_RS05655
   MetaNetX MNXR27717

23. 13-methyl-tetra-decanoyl-ACPmalonyl-[acyl-carrier-protein] C-acyltransferase (decarboxylating), EC 2.3.1.41
   13-methyl-tetra-decanoyl-ACP + H+ + Malonyl-[acyl-carrier protein] → 15-methyl-3-oxo-hexa-decanoyl-ACP + acyl carrier protein + CO2  (cytosol)
   Genes: SQM_RS18310 and (SQM_RS18285 or SQM_RS05660)
   MetaNetX MNXR47566

24. 15-methyl-3-oxo-hexa-decanoyl-ACPNADP+ oxidoreductase, EC 1.1.1.100
   15-methyl-3-oxo-hexa-decanoyl-ACP + H+ + NADPH ⇌ 15-methyl-3-hydroxy-hexa-decanoyl-ACP + NADP+  (cytosol)
   Genes: SQM_RS18290
   MetaNetX MNXR27679

25. 15-methyl-3-hydroxy-hexa-decanoyl-ACP hydro-lyase, EC 4.2.1.59
   15-methyl-3-hydroxy-hexa-decanoyl-ACP → 15-methyl-trans-hexa-dec-2-enoyl-ACP + H2O  (cytosol)
   MetaNetX MNXR27680

26. 15-methyl-trans-hexa-dec-2-enoyl-ACPNAD+ oxidoreductase (A-specific), EC 1.3.1.9
   15-methyl-trans-hexa-dec-2-enoyl-ACP + H+ + NADH → 15-methyl-hexa-decanoyl-ACP + NAD+  (cytosol)
   Genes: SQM_RS05655
   MetaNetX MNXR27718

27. 4-methyl-3-oxo-hexanoyl-ACPmalonyl-[acyl-carrier-protein] C-acyltransferase (decarboxylating), EC 2.3.1.41
   2-methylbutanoyl-ACP,2-methylbutyryl-ACP + H+ + Malonyl-[acyl-carrier protein] → 4-methyl-3-oxo-hexanoyl-ACP + acyl carrier protein + CO2  (cytosol)
   Genes: (SQM_RS05660 or SQM_RS18285) and SQM_RS18310
   MetaNetX MNXR47554

28. 4-methyl-3-oxo-hexanoyl-ACPNADP+ oxidoreductase, EC 1.1.1.100
   4-methyl-3-oxo-hexanoyl-ACP + H+ + NADPH ⇌ 4-methyl-3-hydroxy-hexanoyl-ACP + NADP+  (cytosol)
   Genes: SQM_RS18290
   MetaNetX MNXR27634

29. 4-methyl-3-hydroxy-hexanoyl-ACP hydro-lyase, EC 4.2.1.59
   4-methyl-3-hydroxy-hexanoyl-ACP → 4-methyl-trans-hex-2-enoyl-ACP + H2O  (cytosol)
   MetaNetX MNXR27635

30. 4-methyl-trans-hex-2-enoyl-ACPNAD+ oxidoreductase (A-specific), EC 1.3.1.9
   4-methyl-trans-hex-2-enoyl-ACP + H+ + NADH → 4-methyl-hexanoyl-ACP + NAD+  (cytosol)
   Genes: SQM_RS05655
   MetaNetX MNXR27707

31. 4-methyl-hexanoyl-ACPmalonyl-[acyl-carrier-protein] C-acyltransferase (decarboxylating), EC 2.3.1.41
   4-methyl-hexanoyl-ACP + H+ + Malonyl-[acyl-carrier protein] → 6-methyl-3-oxo-octanoyl-ACP + acyl carrier protein + CO2  (cytosol)
   Genes: SQM_RS18310 and (SQM_RS18285 or SQM_RS05660)
   MetaNetX MNXR47555

32. 6-methyl-3-oxo-octanoyl-ACPNADP+ oxidoreductase, EC 1.1.1.100
   6-methyl-3-oxo-octanoyl-ACP + H+ + NADPH ⇌ 6-methyl-3-hydroxy-octanoyl-ACP + NADP+  (cytosol)
   Genes: SQM_RS18290
   MetaNetX MNXR27638

33. 6-methyl-3-hydroxy-octanoyl-ACP hydro-lyase, EC 4.2.1.59
   6-methyl-3-hydroxy-octanoyl-ACP → 6-methyl-trans-oct-2-enoyl-ACP + H2O  (cytosol)
   MetaNetX MNXR27639

34. 6-methyl-trans-oct-2-enoyl-ACPNAD+ oxidoreductase (A-specific), EC 1.3.1.9
   6-methyl-trans-oct-2-enoyl-ACP + H+ + NADH → 6-methyl-octanoyl-ACP + NAD+  (cytosol)
   Genes: SQM_RS05655
   MetaNetX MNXR27708

35. 6-methyl-octanoyl-ACPmalonyl-[acyl-carrier-protein] C-acyltransferase (decarboxylating), EC 2.3.1.41
   6-methyl-octanoyl-ACP + H+ + Malonyl-[acyl-carrier protein] → 8-methyl-3-oxo-decanoyl-ACP + acyl carrier protein + CO2  (cytosol)
   Genes: (SQM_RS18285 or SQM_RS05660) and SQM_RS18310
   MetaNetX MNXR47556

36. 8-methyl-3-oxo-decanoyl-ACPNADP+ oxidoreductase, EC 1.1.1.100
   8-methyl-3-oxo-decanoyl-ACP + H+ + NADPH ⇌ 8-methyl-3-hydroxy-decanoyl-ACP + NADP+  (cytosol)
   Genes: SQM_RS18290
   MetaNetX MNXR27642

37. 8-methyl-3-hydroxy-decanoyl-ACP hydro-lyase, EC 4.2.1.59
   8-methyl-3-hydroxy-decanoyl-ACP → 8-methyl-trans-dec-2-enoyl-ACP + H2O  (cytosol)
   MetaNetX MNXR27643

38. 8-methyl-trans-dec-2-enoyl-ACPNAD+ oxidoreductase (A-specific), EC 1.3.1.9
   8-methyl-trans-dec-2-enoyl-ACP + H+ + NADH → 8-methyl-decanoyl-ACP + NAD+  (cytosol)
   Genes: SQM_RS05655
   MetaNetX MNXR27709

39. 8-methyl-decanoyl-ACPmalonyl-[acyl-carrier-protein] C-acyltransferase (decarboxylating), EC 2.3.1.41
   8-methyl-decanoyl-ACP + H+ + Malonyl-[acyl-carrier protein] → 10-methyl-3-oxo-dodecanoyl-ACP + acyl carrier protein + CO2  (cytosol)
   Genes: (SQM_RS05660 or SQM_RS18285) and SQM_RS18310
   MetaNetX MNXR47557

40. 10-methyl-3-oxo-dodecanoyl-ACPNADP+ oxidoreductase, EC 1.1.1.100
   10-methyl-3-oxo-dodecanoyl-ACP + H+ + NADPH ⇌ 10-methyl-3-hydroxy-dodecanoyl-ACP + NADP+  (cytosol)
   Genes: SQM_RS18290
   MetaNetX MNXR27646

41. 10-methyl-3-hydroxy-dodecanoyl-ACP hydro-lyase, EC 4.2.1.59
   10-methyl-3-hydroxy-dodecanoyl-ACP → 10-methyl-trans-dodec-2-enoyl-ACP + H2O  (cytosol)
   MetaNetX MNXR27647

42. 10-methyl-trans-dodec-2-enoyl-ACPNAD+ oxidoreductase (A-specific), EC 1.3.1.9
   10-methyl-trans-dodec-2-enoyl-ACP + H+ + NADH → 10-methyl-dodecanoyl-ACP + NAD+  (cytosol)
   Genes: SQM_RS05655
   MetaNetX MNXR27710

43. 10-methyl-dodecanoyl-ACPmalonyl-[acyl-carrier-protein] C-acyltransferase (decarboxylating), EC 2.3.1.41
   10-methyl-dodecanoyl-ACP + H+ + Malonyl-[acyl-carrier protein] → 12-methyl-3-oxo-tetra-decanoyl-ACP + acyl carrier protein + CO2  (cytosol)
   Genes: (SQM_RS05660 or SQM_RS18285) and SQM_RS18310
   MetaNetX MNXR47558

44. 12-methyl-3-oxo-tetra-decanoyl-ACPNADP+ oxidoreductase, EC 1.1.1.100
   12-methyl-3-oxo-tetra-decanoyl-ACP + H+ + NADPH ⇌ 12-methyl-3-hydroxy-tetra-decanoyl-ACP + NADP+  (cytosol)
   Genes: SQM_RS18290
   MetaNetX MNXR27650

45. 12-methyl-3-hydroxy-tetra-decanoyl-ACP hydro-lyase, EC 4.2.1.59
   12-methyl-3-hydroxy-tetra-decanoyl-ACP → 12-methyl-trans-tetra-dec-2-enoyl-ACP + H2O  (cytosol)
   MetaNetX MNXR27651

46. 12-methyl-trans-tetra-dec-2-enoyl-ACPNAD+ oxidoreductase (A-specific), EC 1.3.1.9
   12-methyl-trans-tetra-dec-2-enoyl-ACP + H+ + NADH → 12-methyl-tetra-decanoyl-ACP + NAD+  (cytosol)
   Genes: SQM_RS05655
   MetaNetX MNXR27711

47. 12-methyl-tetra-decanoyl-ACPmalonyl-[acyl-carrier-protein] C-acyltransferase (decarboxylating), EC 2.3.1.41
   12-methyl-tetra-decanoyl-ACP + H+ + Malonyl-[acyl-carrier protein] → 14-methyl-3-oxo-hexa-decanoyl-ACP + acyl carrier protein + CO2  (cytosol)
   Genes: (SQM_RS18285 or SQM_RS05660) and SQM_RS18310
   MetaNetX MNXR47559

48. 14-methyl-3-oxo-hexa-decanoyl-ACPNADP+ oxidoreductase, EC 1.1.1.100
   14-methyl-3-oxo-hexa-decanoyl-ACP + H+ + NADPH ⇌ 14-methyl-3-hydroxy-hexa-decanoyl-ACP + NADP+  (cytosol)
   Genes: SQM_RS18290
   MetaNetX MNXR27654

49. 14-methyl-3-hydroxy-hexa-decanoyl-ACP hydro-lyase, EC 4.2.1.59
   14-methyl-3-hydroxy-hexa-decanoyl-ACP → 14-methyl-trans-hexa-dec-2-enoyl-ACP + H2O  (cytosol)
   MetaNetX MNXR27655

50. 14-methyl-trans-hexa-dec-2-enoyl-ACPNAD+ oxidoreductase (A-specific), EC 1.3.1.9
   14-methyl-trans-hexa-dec-2-enoyl-ACP + H+ + NADH → 14-methyl-hexa-decanoyl-ACP + NAD+  (cytosol)
   Genes: SQM_RS05655
   MetaNetX MNXR27712

51. 10-methyl-trans-undec-2-enoyl-ACPNAD+ oxidoreductase (A-specific), EC 1.3.1.9
   10-methyl-trans-undec-2-enoyl-ACP + H+ + NADH → 10-methyl-undecanoyl-ACP + NAD+  (cytosol)
   Genes: SQM_RS05655
   MetaNetX MNXR27722

52. 10-methyl-undecanoyl-ACPmalonyl-[acyl-carrier-protein] C-acyltransferase (decarboxylating), EC 2.3.1.41
   10-methyl-undecanoyl-ACP + H+ + Malonyl-[acyl-carrier protein] → 12-methyl-3-oxo-tridecanoyl-ACP + acyl carrier protein + CO2  (cytosol)
   Genes: SQM_RS18310 and (SQM_RS18285 or SQM_RS05660)
   MetaNetX MNXR47572

53. 12-methyl-3-oxo-tridecanoyl-ACPNADP+ oxidoreductase, EC 1.1.1.100
   12-methyl-3-oxo-tridecanoyl-ACP + H+ + NADPH ⇌ 12-methyl-3-hydroxy-tridecanoyl-ACP + NADP+  (cytosol)
   Genes: SQM_RS18290
   MetaNetX MNXR27700

54. 12-methyl-trans-tridec-2-enoyl-ACPNAD+ oxidoreductase (A-specific), EC 1.3.1.9
   12-methyl-trans-tridec-2-enoyl-ACP + H+ + NADH → 12-methyl-tridecanoyl-ACP + NAD+  (cytosol)
   Genes: SQM_RS05655
   MetaNetX MNXR27723

55. 12-methyl-tridecanoyl-ACPmalonyl-[acyl-carrier-protein] C-acyltransferase (decarboxylating), EC 2.3.1.41
   12-methyl-tridecanoyl-ACP + H+ + Malonyl-[acyl-carrier protein] → 14-methyl-3-oxo-pentadecanoyl-ACP + acyl carrier protein + CO2  (cytosol)
   Genes: (SQM_RS18285 or SQM_RS05660) and SQM_RS18310
   MetaNetX MNXR47573

56. 14-methyl-3-oxo-pentadecanoyl-ACPNADP+ oxidoreductase, EC 1.1.1.100
   14-methyl-3-oxo-pentadecanoyl-ACP + H+ + NADPH ⇌ 14-methyl-3-hydroxy-pentadecanoyl-ACP + NADP+  (cytosol)
   Genes: SQM_RS18290
   MetaNetX MNXR27704

57. 14-methyl-trans-pentadec-2-enoyl-ACPNAD+ oxidoreductase (A-specific), EC 1.3.1.9
   14-methyl-trans-pentadec-2-enoyl-ACP + H+ + NADH → 14-methyl-pentadecanoyl-ACP + NAD+  (cytosol)
   Genes: SQM_RS05655
   MetaNetX MNXR27724

58. 4-methyl-trans-pent-2-enoyl-ACPNAD+ oxidoreductase (A-specific), EC 1.3.1.9
   4-methyl-trans-pent-2-enoyl-ACP + H+ + NADH → 4-methyl-pentanoyl-ACP + NAD+  (cytosol)
   Genes: SQM_RS05655
   MetaNetX MNXR27719

59. 4-methyl-pentanoyl-ACPmalonyl-[acyl-carrier-protein] C-acyltransferase (decarboxylating), EC 2.3.1.41
   4-methyl-pentanoyl-ACP + H+ + Malonyl-[acyl-carrier protein] → 6-methyl-3-oxo-heptanoyl-ACP + acyl carrier protein + CO2  (cytosol)
   Genes: SQM_RS18310 and (SQM_RS05660 or SQM_RS18285)
   MetaNetX MNXR47569

60. 6-methyl-3-oxo-heptanoyl-ACPNADP+ oxidoreductase, EC 1.1.1.100
   6-methyl-3-oxo-heptanoyl-ACP + H+ + NADPH ⇌ 6-methyl-3-hydroxy-heptanoyl-ACP + NADP+  (cytosol)
   Genes: SQM_RS18290
   MetaNetX MNXR27688

61. 6-methyl-trans-hept-2-enoyl-ACPNAD+ oxidoreductase (A-specific), EC 1.3.1.9
   6-methyl-trans-hept-2-enoyl-ACP + H+ + NADH → 6-methyl-heptanoyl-ACP + NAD+  (cytosol)
   Genes: SQM_RS05655
   MetaNetX MNXR27720

62. 6-methyl-heptanoyl-ACPmalonyl-[acyl-carrier-protein] C-acyltransferase (decarboxylating), EC 2.3.1.41
   6-methyl-heptanoyl-ACP + H+ + Malonyl-[acyl-carrier protein] → 8-methyl-3-oxo-nonanoyl-ACP + acyl carrier protein + CO2  (cytosol)
   Genes: SQM_RS18310 and (SQM_RS05660 or SQM_RS18285)
   MetaNetX MNXR47570

63. 8-methyl-3-oxo-nonanoyl-ACPNADP+ oxidoreductase, EC 1.1.1.100
   8-methyl-3-oxo-nonanoyl-ACP + H+ + NADPH ⇌ 8-methyl-3-hydroxy-nonanoyl-ACP + NADP+  (cytosol)
   Genes: SQM_RS18290
   MetaNetX MNXR27692

64. 8-methyl-trans-non-2-enoyl-ACPNAD+ oxidoreductase (A-specific), EC 1.3.1.9
   8-methyl-trans-non-2-enoyl-ACP + H+ + NADH → 8-methyl-nonanoyl-ACP + NAD+  (cytosol)
   Genes: SQM_RS05655
   MetaNetX MNXR27721

65. 8-methyl-nonanoyl-ACPmalonyl-[acyl-carrier-protein] C-acyltransferase (decarboxylating), EC 2.3.1.41
   8-methyl-nonanoyl-ACP + H+ + Malonyl-[acyl-carrier protein] → 10-methyl-3-oxo-undecanoyl-ACP + acyl carrier protein + CO2  (cytosol)
   Genes: (SQM_RS05660 or SQM_RS18285) and SQM_RS18310
   MetaNetX MNXR47571

66. 10-methyl-3-oxo-undecanoyl-ACPNADP+ oxidoreductase, EC 1.1.1.100
   10-methyl-3-oxo-undecanoyl-ACP + H+ + NADPH ⇌ 10-methyl-3-hydroxy-undecanoyl-ACP + NADP+  (cytosol)
   Genes: SQM_RS18290
   MetaNetX MNXR27696

67. Fatty-Acid- Coenzyme A Ligase (Tetradecanoate), EC 6.2.1.3
   ATP + CoA + tetradecanoate (n-C14:0) → AMP + Diphosphate + Tetradecanoyl-CoA (n-C14:0CoA)  (cytosol)
   Genes: SQM_RS06470

68. C160 Fatty Acid Activation, EC 6.2.1.3
   ATP + CoA + Hexadecanoate (n-C16:0) → AMP + Palmitoyl-CoA (n-C16:0CoA) + Diphosphate  (cytosol)
   Genes: SQM_RS06470

69. Fatty-Acid- Coenzyme A Ligase (Hexadecenoate)
   ATP + CoA + Hexadecenoate (n-C16:1) ⇌ AMP + Hexadecenoyl-CoA (n-C16:1CoA) + Diphosphate  (cytosol)
   Genes: SQM_RS06470
   MetaNetX MNXR99156

70. C180 Fatty Acid Activation, EC 6.2.1.3
   ATP + CoA + octadecanoate (n-C18:0) → AMP + Diphosphate + Stearoyl-CoA (n-C18:0CoA)  (cytosol)
   Genes: SQM_RS06470

71. C181 Fatty Acid Activation, EC 6.2.1.3
   ATP + CoA + octadecenoate (n-C18:1) → AMP + Octadecenoyl-CoA (n-C18:1CoA) + Diphosphate  (cytosol)
   Genes: SQM_RS06470

72. fatty-acid--CoA ligase (ANTEISO15), EC 6.2.1.3
   ATP + CoA + Fatty acid (Anteiso-C15:0) ⇌ fa4coa,Anteiso-C15:0 CoA Anteisopentadecanoyl-CoA + AMP + Diphosphate  (cytosol)
   Genes: SQM_RS06470
   MetaNetX MNXR27602

73. fatty-acid--CoA ligase (ANTEISO17), EC 6.2.1.3
   ATP + CoA + Fatty acid (Anteiso-C17:0) ⇌ fa12coa,Anteiso-C17:0 CoA Anteisoheptadecanoyl-CoA + AMP + Diphosphate  (cytosol)
   Genes: SQM_RS06470
   MetaNetX MNXR27605

74. fatty-acid--CoA ligase (ISO14), EC 6.2.1.3
   ATP + CoA + Fatty acid (Iso-C14:0) ⇌ AMP + fa1coa,Iso-C14:0 CoA Isotetradecanoyl-CoA + Diphosphate  (cytosol)
   Genes: SQM_RS06470
   MetaNetX MNXR27601

75. fatty-acid--CoA ligase (ISO15), EC 6.2.1.3
   ATP + CoA + Fatty acid (Iso-C15:0) ⇌ AMP + fa3coa,Iso-C15:0 CoA Isopentadecanoyl-CoA + Diphosphate  (cytosol)
   Genes: SQM_RS06470
   MetaNetX MNXR27603

76. fatty-acid--CoA ligase (ISO16), EC 6.2.1.3
   ATP + CoA + Fatty acid (iso-C16:0) ⇌ AMP + fa6coa,Iso-C16:0 CoA Isohexadecanoyl-CoA + Diphosphate  (cytosol)
   Genes: SQM_RS06470
   MetaNetX MNXR27604

77. fatty-acid--CoA ligase (ISO17), EC 6.2.1.3
   ATP + CoA + Fatty acid (Iso-C17:0) ⇌ AMP + fa11coa, Iso-C17:0 CoA Isoheptadecanoyl-CoA + Diphosphate  (cytosol)
   Genes: SQM_RS06470
   MetaNetX MNXR27606

78. beta-ketoacyl-ACP synthase, EC 2.3.1.41
   Acetyl-ACP + H+ + Malonyl-[acyl-carrier protein] → acyl carrier protein + Acetoacetyl-ACP + CO2  (cytosol)
   Genes: SQM_RS18310 and (SQM_RS05660 or SQM_RS18285)
   MetaNetX MNXR83172

79. 3-oxoacyl-[acyl-carrier-protein] reductase (n-C4:0), EC 1.1.1.100
   Acetoacetyl-ACP + H+ + NADPH ⇌ (3R)-3-Hydroxyacyl-[acyl-carrier protein] + NADP+  (cytosol)
   Genes: SQM_RS18290
   MetaNetX MNXR74285

80. 3-hydroxyacyl-[acyl-carrier-protein] dehydratase (n-C4:0), EC 4.2.1.59
   (3R)-3-Hydroxyacyl-[acyl-carrier protein] → But-2-enoyl-[acyl-carrier protein] + H2O  (cytosol)
   MetaNetX MNXR71008

81. enoyl-[acyl-carrier-protein] reductase (NADH) (n-C4:0), EC 1.3.1.9
   But-2-enoyl-[acyl-carrier protein] + H+ + NADH → Butyryl-ACP (n-C4:0ACP) + NAD+  (cytosol)
   Genes: SQM_RS05655

82. 3-oxoacyl-[acyl-carrier-protein] synthase (n-C6:0), EC 2.3.1.41
   Butyryl-ACP (n-C4:0ACP) + H+ + Malonyl-[acyl-carrier protein] → 3-Oxohexanoyl-[acyl-carrier protein] + acyl carrier protein + CO2  (cytosol)
   Genes: (SQM_RS18285 or SQM_RS05660) and SQM_RS18310
   MetaNetX MNXR81385

83. 3-oxoacyl-[acyl-carrier-protein] reductase (n-C6:0), EC 1.1.1.100
   3-Oxohexanoyl-[acyl-carrier protein] + H+ + NADPH ⇌ (R)-3-Hydroxyhexanoyl-[acyl-carrier protein] + NADP+  (cytosol)
   Genes: SQM_RS18290
   MetaNetX MNXR68190

84. 3-hydroxyacyl-[acyl-carrier-protein] dehydratase (n-C6:0), EC 4.2.1.59
   (R)-3-Hydroxyhexanoyl-[acyl-carrier protein] → H2O + trans-Hex-2-enoyl-[acyl-carrier protein]  (cytosol)
   MetaNetX MNXR68177

85. enoyl-[acyl-carrier-protein] reductase (NADH) (n-C6:0), EC 1.3.1.9
   H+ + NADH + trans-Hex-2-enoyl-[acyl-carrier protein] → Hexanoyl-ACP (n-C6:0ACP) + NAD+  (cytosol)
   Genes: SQM_RS05655
   MetaNetX MNXR68780

86. 3-oxoacyl-[acyl-carrier-protein] synthase (n-C8:0), EC 2.3.1.41
   H+ + Hexanoyl-ACP (n-C6:0ACP) + Malonyl-[acyl-carrier protein] → 3-Oxooctanoyl-[acyl-carrier protein] + acyl carrier protein + CO2  (cytosol)
   Genes: SQM_RS18310 and (SQM_RS05660 or SQM_RS18285)
   MetaNetX MNXR81386

87. 3-oxoacyl-[acyl-carrier-protein] reductase (n-C8:0), EC 1.1.1.100
   3-Oxooctanoyl-[acyl-carrier protein] + H+ + NADPH ⇌ (R)-3-Hydroxyoctanoyl-[acyl-carrier protein] + NADP+  (cytosol)
   Genes: SQM_RS18290
   MetaNetX MNXR68191

88. 3-hydroxyacyl-[acyl-carrier-protein] dehydratase (n-C8:0), EC 4.2.1.59
   (R)-3-Hydroxyoctanoyl-[acyl-carrier protein] → H2O + trans-Oct-2-enoyl-[acyl-carrier protein]  (cytosol)
   MetaNetX MNXR68178

89. enoyl-[acyl-carrier-protein] reductase (NADH) (n-C8:0), EC 1.3.1.9
   H+ + NADH + trans-Oct-2-enoyl-[acyl-carrier protein] → NAD+ + Octanoyl-ACP (n-C8:0ACP)  (cytosol)
   Genes: SQM_RS05655
   MetaNetX MNXR68782

90. 3-oxoacyl-[acyl-carrier-protein] synthase (n-C10:0), EC 2.3.1.41
   H+ + Malonyl-[acyl-carrier protein] + Octanoyl-ACP (n-C8:0ACP) → 3-Oxodecanoyl-[acyl-carrier protein] + acyl carrier protein + CO2  (cytosol)
   Genes: SQM_RS18310 and (SQM_RS18285 or SQM_RS05660)
   MetaNetX MNXR81380

91. 3-oxoacyl-[acyl-carrier-protein] reductase (n-C10:0), EC 1.1.1.100
   3-Oxodecanoyl-[acyl-carrier protein] + H+ + NADPH ⇌ (R)-3-Hydroxydecanoyl-[acyl-carrier protein] + NADP+  (cytosol)
   Genes: SQM_RS18290
   MetaNetX MNXR68183

92. 3-hydroxyacyl-[acyl-carrier-protein] dehydratase (n-C10:0), EC 4.2.1.59
   (R)-3-Hydroxydecanoyl-[acyl-carrier protein] → H2O + trans-Dec-2-enoyl-[acyl-carrier protein]  (cytosol)
   MetaNetX MNXR68167

93. enoyl-[acyl-carrier-protein] reductase (NADH) (n-C10:0), EC 1.3.1.9
   H+ + NADH + trans-Dec-2-enoyl-[acyl-carrier protein] → Decanoyl-ACP (n-C10:0ACP) + NAD+  (cytosol)
   Genes: SQM_RS05655
   MetaNetX MNXR68768

94. 3-oxoacyl-[acyl-carrier-protein] synthase (n-C12:0), EC 2.3.1.41
   Decanoyl-ACP (n-C10:0ACP) + H+ + Malonyl-[acyl-carrier protein] → 3-Oxododecanoyl-[acyl-carrier protein] + acyl carrier protein + CO2  (cytosol)
   Genes: (SQM_RS18285 or SQM_RS05660) and SQM_RS18310
   MetaNetX MNXR81381

95. 3-oxoacyl-[acyl-carrier-protein] reductase (n-C12:0), EC 1.1.1.100
   3-Oxododecanoyl-[acyl-carrier protein] + H+ + NADPH ⇌ (R)-3-Hydroxydodecanoyl-[acyl-carrier protein] + NADP+  (cytosol)
   Genes: SQM_RS18290
   MetaNetX MNXR68184

96. 3-hydroxyacyl-[acyl-carrier-protein] dehydratase (n-C12:0), EC 4.2.1.59
   (R)-3-Hydroxydodecanoyl-[acyl-carrier protein] → H2O + trans-Dodec-2-enoyl-[acyl-carrier protein]  (cytosol)
   MetaNetX MNXR68168

97. enoyl-[acyl-carrier-protein] reductase (NADH) (n-C12:0), EC 1.3.1.9
   H+ + NADH + trans-Dodec-2-enoyl-[acyl-carrier protein] → Dodecanoyl-ACP (n-C12:0ACP) + NAD+  (cytosol)
   Genes: SQM_RS05655
   MetaNetX MNXR68770

98. 3-oxoacyl-[acyl-carrier-protein] synthase (n-C14:0), EC 2.3.1.41
   Dodecanoyl-ACP (n-C12:0ACP) + H+ + Malonyl-[acyl-carrier protein] → 3-Oxotetradecanoyl-[acyl-carrier protein] + acyl carrier protein + CO2  (cytosol)
   Genes: SQM_RS18310 and (SQM_RS05660 or SQM_RS18285)
   MetaNetX MNXR81382

99. 3-oxoacyl-[acyl-carrier-protein] reductase (n-C14:0), EC 1.1.1.100
   3-Oxotetradecanoyl-[acyl-carrier protein] + H+ + NADPH ⇌ (R)-3-Hydroxytetradecanoyl-[acyl-carrier protein] + NADP+  (cytosol)
   Genes: SQM_RS18290
   MetaNetX MNXR68185

100. 3-hydroxyacyl-[acyl-carrier-protein] dehydratase (n-C14:0), EC 4.2.1.59
   (R)-3-Hydroxytetradecanoyl-[acyl-carrier protein] → H2O + trans-Tetradec-2-enoyl-[acyl-carrier protein]  (cytosol)
   MetaNetX MNXR68170

101. enoyl-[acyl-carrier-protein] reductase (NADH) (n-C14:0), EC 1.3.1.9
   H+ + NADH + trans-Tetradec-2-enoyl-[acyl-carrier protein] → Myristoyl-ACP (n-C14:0ACP) + NAD+  (cytosol)
   Genes: SQM_RS05655
   MetaNetX MNXR68773

102. 3-oxoacyl-[acyl-carrier-protein] synthase (n-C16:0), EC 2.3.1.41
   H+ + Malonyl-[acyl-carrier protein] + Myristoyl-ACP (n-C14:0ACP) → 3-Oxohexadecanoyl-[acyl-carrier protein] + acyl carrier protein + CO2  (cytosol)
   Genes: (SQM_RS05660 or SQM_RS18285) and SQM_RS18310
   MetaNetX MNXR81383

103. 3-oxoacyl-[acyl-carrier-protein] reductase (n-C16:0), EC 1.1.1.100
   3-Oxohexadecanoyl-[acyl-carrier protein] + H+ + NADPH ⇌ R-3-hydroxypalmitoyl-[acyl-carrier protein] + NADP+  (cytosol)
   Genes: SQM_RS18290
   MetaNetX MNXR68186

104. 3-hydroxyacyl-[acyl-carrier-protein] dehydratase (n-C16:0), EC 4.2.1.59
   R-3-hydroxypalmitoyl-[acyl-carrier protein] → H2O + trans-Hexadec-2-enoyl-[acyl-carrier protein]  (cytosol)
   MetaNetX MNXR68172

105. enoyl-[acyl-carrier-protein] reductase (NADH) (n-C16:0), EC 1.3.1.9
   H+ + NADH + trans-Hexadec-2-enoyl-[acyl-carrier protein] → NAD+ + Palmitoyl-ACP (n-C16:0ACP)  (cytosol)
   Genes: SQM_RS05655
   MetaNetX MNXR74372

106. 3-oxoacyl-[acyl-carrier-protein] synthase (n-C18:0), EC 2.3.1.41
   H+ + Malonyl-[acyl-carrier protein] + Palmitoyl-ACP (n-C16:0ACP) → 3-Oxooctadecanoyl-[acyl-carrier protein] + acyl carrier protein + CO2  (cytosol)
   Genes: SQM_RS18310 and (SQM_RS18285 or SQM_RS05660)
   MetaNetX MNXR79893

107. 3-oxoacyl-[acyl-carrier-protein] reductase (n-C18:0), EC 1.1.1.100
   3-Oxooctadecanoyl-[acyl-carrier protein] + H+ + NADPH ⇌ (R)-3-Hydroxyoctadecanoyl-[acyl-carrier protein] + NADP+  (cytosol)
   Genes: SQM_RS18290
   MetaNetX MNXR27735

108. 3-hydroxyacyl-[acyl-carrier-protein] dehydratase (n-C18:0), EC 4.2.1.59
   (R)-3-Hydroxyoctadecanoyl-[acyl-carrier protein] → H2O + trans-octadec-2-enoyl-[acyl-carrier protein]  (cytosol)
   MetaNetX MNXR27736

109. enoyl-[acyl-carrier-protein] reductase (NADH) (n-C18:0), EC 1.3.1.9
   H+ + NADH + trans-octadec-2-enoyl-[acyl-carrier protein] → NAD+ + Octadecanoyl-ACP (n-C18:0ACP)  (cytosol)
   Genes: SQM_RS05655
   MetaNetX MNXR27738

Genes: SQM_RS18290, SQM_RS18310, SQM_RS18285, SQM_RS05660, SQM_RS05655, SQM_RS06470

Subsystem: Fatty acid synthesis